A KEGG organism pathway
Organism: Methylophaga thalassica (Prokaryotes > Bacteria > other Gammaproteobacteria > Methylophaga)
Projected from a reference pathway through KEGG orthologs, so not all of it need apply to this organism.

Reaction sequence 1
1. Acetyl-[acyl-carrier protein] + Malonyl-[acyl-carrier protein] => Acetoacetyl-[acp]. Acetyl-[acyl-carrier protein] + Malonyl-[acyl-carrier protein] <=> Acetoacetyl-[acp] + CO2 + Acyl-carrier protein (R04355, EC 2.3.1.179, 2.3.1.41). Catalysed by 3-oxoacyl-[acyl-carrier-protein] synthase I: fabB (VSX76_05900); 3-oxoacyl-[acyl-carrier-protein] synthase II: fabF (VSX76_09810).
2. Acetoacetyl-[acp] => (3R)-3-Hydroxybutanoyl-[acyl-carrier protein]. (3R)-3-Hydroxybutanoyl-[acyl-carrier protein] + NADP+ <=> Acetoacetyl-[acp] + NADPH + H+ (R04533, EC 1.1.1.100). Catalysed by 3-oxoacyl-[acyl-carrier protein] reductase: fabG (VSX76_06640), fabG (VSX76_09800).
3. (3R)-3-Hydroxybutanoyl-[acyl-carrier protein] => But-2-enoyl-[acyl-carrier protein]. (3R)-3-Hydroxybutanoyl-[acyl-carrier protein] <=> But-2-enoyl-[acyl-carrier protein] + H2O (R04428, EC 4.2.1.59). Catalysed by 3-hydroxyacyl-[acyl-carrier protein] dehydratase / trans-2-decenoyl-[acyl-carrier protein] isomerase: fabA (VSX76_05895); 3-hydroxyacyl-[acyl-carrier-protein] dehydratase: fabZ (VSX76_05840).
4. But-2-enoyl-[acyl-carrier protein] => Butyryl-[acp]. Butyryl-[acp] + NAD+ <=> But-2-enoyl-[acyl-carrier protein] + NADH + H+ (R04429, EC 1.3.1.9). Catalysed by enoyl-[acyl-carrier protein] reductase I: VSX76_07980. Alternatively: Butyryl-[acp] + NADP+ <=> But-2-enoyl-[acyl-carrier protein] + NADPH + H+ (R04430, EC 1.3.1.10). Catalysed by enoyl-[acyl-carrier protein] reductase I: VSX76_07980.
5. Butyryl-[acp] + Malonyl-[acyl-carrier protein] => 3-Oxohexanoyl-[acp]. Butyryl-[acp] + Malonyl-[acyl-carrier protein] <=> 3-Oxohexanoyl-[acp] + CO2 + Acyl-carrier protein (R04952, EC 2.3.1.179, 2.3.1.41). Catalysed by 3-oxoacyl-[acyl-carrier-protein] synthase I: fabB; 3-oxoacyl-[acyl-carrier-protein] synthase II: fabF.
6. 3-Oxohexanoyl-[acp] => (3R)-3-Hydroxyhexanoyl-[acyl-carrier protein]. (3R)-3-Hydroxyhexanoyl-[acyl-carrier protein] + NADP+ <=> 3-Oxohexanoyl-[acp] + NADPH + H+ (R04953, EC 1.1.1.100). Catalysed by 3-oxoacyl-[acyl-carrier protein] reductase: fabG.
7. (3R)-3-Hydroxyhexanoyl-[acyl-carrier protein] => trans-Hex-2-enoyl-[acp]. (3R)-3-Hydroxyhexanoyl-[acyl-carrier protein] <=> trans-Hex-2-enoyl-[acp] + H2O (R04954, EC 4.2.1.59). Catalysed by 3-hydroxyacyl-[acyl-carrier protein] dehydratase / trans-2-decenoyl-[acyl-carrier protein] isomerase: fabA; 3-hydroxyacyl-[acyl-carrier-protein] dehydratase: fabZ.
8. trans-Hex-2-enoyl-[acp] => Hexanoyl-[acp]. Hexanoyl-[acp] + NAD+ <=> trans-Hex-2-enoyl-[acp] + NADH + H+ (R04955, EC 1.3.1.9). Catalysed by enoyl-[acyl-carrier protein] reductase I: VSX76_07980. Alternatively: Hexanoyl-[acp] + NADP+ <=> trans-Hex-2-enoyl-[acp] + NADPH + H+ (R04956, EC 1.3.1.10). Catalysed by enoyl-[acyl-carrier protein] reductase I: VSX76_07980.
9. Hexanoyl-[acp] + Malonyl-[acyl-carrier protein] => 3-Oxooctanoyl-[acp]. Hexanoyl-[acp] + Malonyl-[acyl-carrier protein] <=> 3-Oxooctanoyl-[acp] + CO2 + Acyl-carrier protein (R04957, EC 2.3.1.179, 2.3.1.41). Catalysed by 3-oxoacyl-[acyl-carrier-protein] synthase I: fabB; 3-oxoacyl-[acyl-carrier-protein] synthase II: fabF.
10. 3-Oxooctanoyl-[acp] => (3R)-3-Hydroxyoctanoyl-[acyl-carrier protein]. (3R)-3-Hydroxyoctanoyl-[acyl-carrier protein] + NADP+ <=> 3-Oxooctanoyl-[acp] + NADPH + H+ (R04536, EC 1.1.1.100). Catalysed by 3-oxoacyl-[acyl-carrier protein] reductase: fabG.
11. (3R)-3-Hydroxyoctanoyl-[acyl-carrier protein] => trans-Oct-2-enoyl-[acp]. (3R)-3-Hydroxyoctanoyl-[acyl-carrier protein] <=> trans-Oct-2-enoyl-[acp] + H2O (R04537, EC 4.2.1.59). Catalysed by 3-hydroxyacyl-[acyl-carrier protein] dehydratase / trans-2-decenoyl-[acyl-carrier protein] isomerase: fabA; 3-hydroxyacyl-[acyl-carrier-protein] dehydratase: fabZ.
12. trans-Oct-2-enoyl-[acp] => Octanoyl-[acp]. Octanoyl-[acp] + NAD+ <=> trans-Oct-2-enoyl-[acp] + NADH + H+ (R04958, EC 1.3.1.9). Catalysed by enoyl-[acyl-carrier protein] reductase I: VSX76_07980. Alternatively: Octanoyl-[acp] + NADP+ <=> trans-Oct-2-enoyl-[acp] + NADPH + H+ (R04959, EC 1.3.1.10). Catalysed by enoyl-[acyl-carrier protein] reductase I: VSX76_07980.
13. Octanoyl-[acp] + Malonyl-[acyl-carrier protein] => 3-Oxodecanoyl-[acp]. Octanoyl-[acp] + Malonyl-[acyl-carrier protein] <=> 3-Oxodecanoyl-[acp] + CO2 + Acyl-carrier protein (R04960, EC 2.3.1.179, 2.3.1.41). Catalysed by 3-oxoacyl-[acyl-carrier-protein] synthase I: fabB; 3-oxoacyl-[acyl-carrier-protein] synthase II: fabF.
14. 3-Oxodecanoyl-[acp] => (3R)-3-Hydroxydecanoyl-[acyl-carrier protein]. (3R)-3-Hydroxydecanoyl-[acyl-carrier protein] + NADP+ <=> 3-Oxodecanoyl-[acp] + NADPH (R04534, EC 1.1.1.100). Catalysed by 3-oxoacyl-[acyl-carrier protein] reductase: fabG.
15. (3R)-3-Hydroxydecanoyl-[acyl-carrier protein] => trans-Dec-2-enoyl-[acp]. (3R)-3-Hydroxydecanoyl-[acyl-carrier protein] <=> trans-Dec-2-enoyl-[acp] + H2O (R04535, EC 4.2.1.59). Catalysed by 3-hydroxyacyl-[acyl-carrier protein] dehydratase / trans-2-decenoyl-[acyl-carrier protein] isomerase: fabA; 3-hydroxyacyl-[acyl-carrier-protein] dehydratase: fabZ.
16. trans-Dec-2-enoyl-[acp] => Decanoyl-[acp]. Decanoyl-[acp] + NAD+ <=> trans-Dec-2-enoyl-[acp] + NADH + H+ (R04961, EC 1.3.1.9). Catalysed by enoyl-[acyl-carrier protein] reductase I: VSX76_07980. Alternatively: Decanoyl-[acp] + NADP+ <=> trans-Dec-2-enoyl-[acp] + NADPH + H+ (R04962, EC 1.3.1.10). Catalysed by enoyl-[acyl-carrier protein] reductase I: VSX76_07980.
17. Decanoyl-[acp] + Malonyl-[acyl-carrier protein] => 3-Oxododecanoyl-[acp]. Decanoyl-[acp] + Malonyl-[acyl-carrier protein] <=> 3-Oxododecanoyl-[acp] + CO2 + Acyl-carrier protein (R04963, EC 2.3.1.179, 2.3.1.41). Catalysed by 3-oxoacyl-[acyl-carrier-protein] synthase I: fabB; 3-oxoacyl-[acyl-carrier-protein] synthase II: fabF.
18. 3-Oxododecanoyl-[acp] => (3R)-3-Hydroxydodecanoyl-[acyl-carrier protein]. (3R)-3-Hydroxydodecanoyl-[acyl-carrier protein] + NADP+ <=> 3-Oxododecanoyl-[acp] + NADPH + H+ (R04964, EC 1.1.1.100). Catalysed by 3-oxoacyl-[acyl-carrier protein] reductase: fabG.
19. (3R)-3-Hydroxydodecanoyl-[acyl-carrier protein] => trans-Dodec-2-enoyl-[acp]. (3R)-3-Hydroxydodecanoyl-[acyl-carrier protein] <=> trans-Dodec-2-enoyl-[acp] + H2O (R04965, EC 4.2.1.59). Catalysed by 3-hydroxyacyl-[acyl-carrier protein] dehydratase / trans-2-decenoyl-[acyl-carrier protein] isomerase: fabA; 3-hydroxyacyl-[acyl-carrier-protein] dehydratase: fabZ.
20. trans-Dodec-2-enoyl-[acp] => Dodecanoyl-[acyl-carrier protein]. Dodecanoyl-[acyl-carrier protein] + NAD+ <=> trans-Dodec-2-enoyl-[acp] + NADH + H+ (R04724, EC 1.3.1.9). Catalysed by enoyl-[acyl-carrier protein] reductase I: VSX76_07980. Alternatively: Dodecanoyl-[acyl-carrier protein] + NADP+ <=> trans-Dodec-2-enoyl-[acp] + NADPH + H+ (R04725, EC 1.3.1.10). Catalysed by enoyl-[acyl-carrier protein] reductase I: VSX76_07980.
21. Dodecanoyl-[acyl-carrier protein] + Malonyl-[acyl-carrier protein] => 3-Oxotetradecanoyl-[acp]. Dodecanoyl-[acyl-carrier protein] + Malonyl-[acyl-carrier protein] <=> 3-Oxotetradecanoyl-[acp] + CO2 + Acyl-carrier protein (R04726, EC 2.3.1.179, 2.3.1.41). Catalysed by 3-oxoacyl-[acyl-carrier-protein] synthase I: fabB; 3-oxoacyl-[acyl-carrier-protein] synthase II: fabF.
22. 3-Oxotetradecanoyl-[acp] => (3R)-3-Hydroxytetradecanoyl-[acyl-carrier protein]. (3R)-3-Hydroxytetradecanoyl-[acyl-carrier protein] + NADP+ <=> 3-Oxotetradecanoyl-[acp] + NADPH + H+ (R04566, EC 1.1.1.100). Catalysed by 3-oxoacyl-[acyl-carrier protein] reductase: fabG.
23. (3R)-3-Hydroxytetradecanoyl-[acyl-carrier protein] => trans-Tetradec-2-enoyl-[acp]. (3R)-3-Hydroxytetradecanoyl-[acyl-carrier protein] <=> trans-Tetradec-2-enoyl-[acp] + H2O (R04568, EC 4.2.1.59). Catalysed by 3-hydroxyacyl-[acyl-carrier protein] dehydratase / trans-2-decenoyl-[acyl-carrier protein] isomerase: fabA; 3-hydroxyacyl-[acyl-carrier-protein] dehydratase: fabZ.
24. trans-Tetradec-2-enoyl-[acp] => Tetradecanoyl-[acp]. Tetradecanoyl-[acp] + NAD+ <=> trans-Tetradec-2-enoyl-[acp] + NADH + H+ (R04966, EC 1.3.1.9). Catalysed by enoyl-[acyl-carrier protein] reductase I: VSX76_07980. Alternatively: Tetradecanoyl-[acp] + NADP+ <=> trans-Tetradec-2-enoyl-[acp] + NADPH + H+ (R04967, EC 1.3.1.10). Catalysed by enoyl-[acyl-carrier protein] reductase I: VSX76_07980.
25. Tetradecanoyl-[acp] + Malonyl-[acyl-carrier protein] => 3-Oxohexadecanoyl-[acp]. Tetradecanoyl-[acp] + Malonyl-[acyl-carrier protein] <=> 3-Oxohexadecanoyl-[acp] + CO2 + Acyl-carrier protein (R04968, EC 2.3.1.179, 2.3.1.41). Catalysed by 3-oxoacyl-[acyl-carrier-protein] synthase I: fabB; 3-oxoacyl-[acyl-carrier-protein] synthase II: fabF.
26. 3-Oxohexadecanoyl-[acp] => (3R)-3-Hydroxypalmitoyl-[acyl-carrier protein]. (3R)-3-Hydroxypalmitoyl-[acyl-carrier protein] + NADP+ <=> 3-Oxohexadecanoyl-[acp] + NADPH + H+ (R04543, EC 1.1.1.100). Catalysed by 3-oxoacyl-[acyl-carrier protein] reductase: fabG.
27. (3R)-3-Hydroxypalmitoyl-[acyl-carrier protein] => trans-Hexadec-2-enoyl-[acp]. (3R)-3-Hydroxypalmitoyl-[acyl-carrier protein] <=> trans-Hexadec-2-enoyl-[acp] + H2O (R04544, EC 4.2.1.59). Catalysed by 3-hydroxyacyl-[acyl-carrier protein] dehydratase / trans-2-decenoyl-[acyl-carrier protein] isomerase: fabA; 3-hydroxyacyl-[acyl-carrier-protein] dehydratase: fabZ.
28. trans-Hexadec-2-enoyl-[acp] => Hexadecanoyl-[acp]. Hexadecanoyl-[acp] + NAD+ <=> trans-Hexadec-2-enoyl-[acp] + NADH + H+ (R04969, EC 1.3.1.9). Catalysed by enoyl-[acyl-carrier protein] reductase I: VSX76_07980. Alternatively: Hexadecanoyl-[acp] + NADP+ <=> trans-Hexadec-2-enoyl-[acp] + NADPH + H+ (R04970, EC 1.3.1.10). Catalysed by enoyl-[acyl-carrier protein] reductase I: VSX76_07980.

Reaction sequence 2 (genes listed for only part of it)
1. Acetyl-CoA => Malonyl-CoA. ATP + Acetyl-CoA + HCO3- <=> ADP + Orthophosphate + Malonyl-CoA (R00742, EC 6.4.1.2). Catalysed by acetyl-CoA carboxylase, biotin carboxylase subunit: accC (VSX76_16220); acetyl-CoA carboxylase carboxyl transferase subunit alpha: VSX76_07755; acetyl-CoA carboxylase carboxyl transferase subunit beta: accD (VSX76_08045); acetyl-CoA carboxylase biotin carboxyl carrier protein: accB (VSX76_16215).
2. Malonyl-CoA => Malonyl-[acyl-carrier protein]. Malonyl-CoA + Acyl-carrier protein <=> CoA + Malonyl-[acyl-carrier protein] (R01626, EC 2.3.1.39). Catalysed by [acyl-carrier-protein] S-malonyltransferase: fabD (VSX76_09795).
3. From the substrate of step 1: Acetyl-CoA => Acetyl-[acyl-carrier protein]. Reaction R01624. No gene is listed for this step.
4. Acetyl-[acyl-carrier protein] + Malonyl-[acyl-carrier protein] => Acetoacetyl-[acp]. Reaction R04355 (fabB, fabF), as in step 1 of reaction sequence 1.
* Alternative to steps 3-4: Acetyl-CoA + Malonyl-[acyl-carrier protein] => Acetoacetyl-[acp]. Acetyl-CoA + Malonyl-[acyl-carrier protein] <=> Acetoacetyl-[acp] + CoA + CO2 (R10707, EC 2.3.1.180). Catalysed by 3-oxoacyl-[acyl-carrier-protein] synthase III: VSX76_09790.

Further reactions
* Hexadecanoic acid => Palmitoyl-CoA. ATP + Hexadecanoic acid + CoA <=> AMP + Palmitoyl-CoA + Diphosphate (R01280, EC 6.2.1.3). Catalysed by long-chain-fatty-acid---CoA ligase: VSX76_08055.
* Hexadecanoyl-[acp] => 3-Oxostearoyl-[acp]. Hexadecanoyl-[acp] + Malonyl-[acyl-carrier protein] <=> 3-Oxostearoyl-[acp] + Acyl-carrier protein + CO2 (R07762, EC 2.3.1.179, 2.3.1.41). Catalysed by 3-oxoacyl-[acyl-carrier-protein] synthase I: fabB; 3-oxoacyl-[acyl-carrier-protein] synthase II: fabF.
* 3-Oxostearoyl-[acp] => (3R)-3-Hydroxyoctadecanoyl-[acyl-carrier protein]. 3-Oxostearoyl-[acp] + NADPH + H+ <=> (3R)-3-Hydroxyoctadecanoyl-[acyl-carrier protein] + NADP+ (R07763, EC 1.1.1.100). Catalysed by 3-oxoacyl-[acyl-carrier protein] reductase: fabG.
* (3R)-3-Hydroxyoctadecanoyl-[acyl-carrier protein] => (2E)-Octadecenoyl-[acp]. (3R)-3-Hydroxyoctadecanoyl-[acyl-carrier protein] <=> (2E)-Octadecenoyl-[acp] + H2O (R07764, EC 2.3.1.-, 4.2.1.-). Catalysed by 3-hydroxyacyl-[acyl-carrier-protein] dehydratase: fabZ.
* (2E)-Octadecenoyl-[acp] => Octadecanoyl-[acyl-carrier protein]. (2E)-Octadecenoyl-[acp] + NADH + H+ <=> Octadecanoyl-[acyl-carrier protein] + NAD+ (R07765, EC 1.3.1.9). Catalysed by enoyl-[acyl-carrier protein] reductase I: VSX76_07980.
* Links Stearoyl-CoA and Oleoyl-CoA. Stearoyl-CoA + 2 Ferrocytochrome b5 + Oxygen + 2 H+ <=> Oleoyl-CoA + 2 Ferricytochrome b5 + 2 H2O (R02222, EC 1.14.19.1). Catalysed by stearoyl-CoA desaturase (Delta-9 desaturase): VSX76_07555.

This pathway is Fatty acid metabolism - Methylophaga thalassica.
KEGG pathway mtha01212
Class: Pathway map

Modules complete in this genome
* beta-Oxidation, acyl-CoA synthesis (M00086)
* Fatty acid biosynthesis, initiation (M00082)
* Fatty acid biosynthesis, elongation (M00083)
